165 (SBRG/bigg_models): Histidine Metabolism
Organism: an organism or community that the file does not name
10 reactions and 9 genes.

- ATP + alpha-D-Ribose 5-phosphate ⇌ 5-Phospho-alpha-D-ribose 1-diphosphate + AMP + H+ in the cytosol. Phosphoribosylpyrophosphate synthetase (EC 2.7.6.1), encoded by SSON_1971.
- 5-Phospho-alpha-D-ribose 1-diphosphate + ATP → 1-(5-Phosphoribosyl)-ATP + Diphosphate in the cytosol. ATP phosphoribosyltransferase (EC 2.4.2.17), encoded by SSON_2090.
- H2O + 1-(5-Phosphoribosyl)-ATP → 1-(5-Phosphoribosyl)-AMP + Diphosphate + H+ in the cytosol. Phosphoribosyl-ATP pyrophosphatase (EC 3.6.1.31), encoded by SSON_2097.
- H2O + 1-(5-Phosphoribosyl)-AMP → 1-(5-Phosphoribosyl)-5-[(5-phosphoribosylamino)methylideneamino]imidazole-4-carboxamide in the cytosol. Phosphoribosyl-AMP cyclohydrolase (EC 3.5.4.19), encoded by SSON_2097.
- 1-(5-Phosphoribosyl)-5-[(5-phosphoribosylamino)methylideneamino]imidazole-4-carboxamide ⇌ 5-[(5-phospho-1-deoxyribulos-1-ylamino)methylideneamino]-1-(5-phosphoribosyl)imidazole-4-carboxamide in the cytosol. 1-(5-phosphoribosyl)-5-[(5-phosphoribosylamino)methylideneamino)imidazole-4-carboxamide isomerase (EC 5.3.1.16), encoded by SSON_2095.
- L-Glutamine + 5-[(5-phospho-1-deoxyribulos-1-ylamino)methylideneamino]-1-(5-phosphoribosyl)imidazole-4-carboxamide → L-Glutamate + 5-Amino-1-(5-Phospho-D-ribosyl)imidazole-4-carboxamide + D-erythro-1-(Imidazol-4-yl)glycerol 3-phosphate + H+ in the cytosol. Imidazole-glycerol-3-phosphate synthase (EC 2.4.2.-, 4.1.3.-, 4.3.2.), encoded by SSON_2094 and SSON_2096.
- D-erythro-1-(Imidazol-4-yl)glycerol 3-phosphate → H2O + 3-(Imidazol-4-yl)-2-oxopropyl phosphate in the cytosol. Imidazoleglycerol-phosphate dehydratase (EC 4.2.1.19), encoded by SSON_2093.
- 3-(Imidazol-4-yl)-2-oxopropyl phosphate + L-Glutamate → L-Histidinol phosphate + 2-Oxoglutarate in the cytosol. Histidinol-phosphate transaminase (EC 2.6.1.9), encoded by SSON_2092.
- H2O + L-Histidinol phosphate → L-Histidinol + Phosphate in the cytosol. Histidinol-phosphatase (EC 3.1.3.15), encoded by SSON_2093.
- L-Histidinol + H2O + 2 NAD+ → L-Histidine + 2 NADH + 3 H+ in the cytosol. Histidinol dehydrogenase (EC 1.1.1.23), encoded by SSON_2091.